cephamycin C biosynthesis in an organism or community that the file does not name
Subsystem of metacyc_16_0_correct_with_REVERSE (sthiele/pyasp), a genome-scale metabolic model of an organism or community that the file does not name. It holds 3 reactions.
The model file names no subsystems; reactions are grouped by the subsystem or pathway that their identifiers have in BiGG, VMH, KEGG or MetaCyc, so a group may be only a fragment of its pathway.

reaction | equation | compartment | EC | gene rule | PMID
RXN-8810: rxn03545 | deacetylcephalosporin-C: C14H18N3O7S + carbamoyl-phosphate: CH2NO5P → O-carbamoyl-deacetylcephalosporin C: C15H19N4O8S + phosphate: HO4P | CCO-CYTOSOL | - | - | -
RXN-8811 | O-carbamoyl-deacetylcephalosporin C: C15H19N4O8S + H2O: H2O → 2 H+: H + 7-alpha-hydroxy-O-carbamoyl-deacetylcephalosporin C: C15H19N4O9S | CCO-CYTOSOL | - | - | -
RXN-8812: rxn03615 | 7-alpha-hydroxy-O-carbamoyl-deacetylcephalosporin C: C15H19N4O9S + S-adenosyl-L-methionine: C15H23N6O5S → H+: H + cephamycin C: C16H21N4O9S + S-adenosyl-L-homocysteine: C14H20N6O5S | CCO-CYTOSOL | - | - | -